AAA027D23_SEED_model (celawson87/reverseEcology): Valine, leucine and isoleucine degradation
Organism: an organism or community that the file does not name
4 reactions and 4 genes.
The model file names no subsystems; reactions are grouped by the subsystem or pathway that their identifiers have in BiGG, VMH, KEGG or MetaCyc, so a group may be only a fragment of its pathway.

1. (S)-3-Hydroxyisobutyryl-CoA hydro-lyase (rxn02949_c0), EC 4.2.1.17
   Methacrylyl-CoA + H2O ⇌ (S)-3-Hydroxyisobutyryl-CoA  (cytosol_0)
   Genes: AAA027D23_CDS_1531

2. 2 Methyl 3 oxopropanoyl CoA CoA carbonylmutase (rxn00602_c0), EC 5.4.99.2
   L-methylmalonyl-CoA ⇌ Succinyl-CoA  (cytosol_0)
   Genes: AAA027D23_CDS_1598

3. L-Alanine:3-oxopropanoate aminotransferase (rxn02925_c0), EC 2.6.1.18
   3-Oxo-2-methylpropanoate + L-Alanine ⇌ L-3-Amino-isobutyrate + Pyruvate  (cytosol_0)
   Genes: AAA027D23_CDS_1332 or AAA027D23_CDS_1996

4. (2S,3S)-3-Hydroxy-2-methylbutanoyl-CoA hydro-liase (rxn02934_c0), EC 4.2.1.17
   2-methyl-3-hydroxy-butyryl-CoA ⇌ H2O + Tiglyl-CoA  (cytosol_0)
   Genes: AAA027D23_CDS_1531